Nitrogen metabolism in Eubacterium rectale DSM 17629
Subsystem of Path2Models BMID000000142384, a genome-scale metabolic model of Eubacterium rectale DSM 17629. It holds 7 reactions and 8 genes.
The model assigns no subsystems; reactions are grouped by the KEGG pathway of their KEGG reaction, so a group may be only a fragment of its pathway. Arrows are two-way because the pipeline did not curate directions.

1. L-Glutamate:ammonia ligase (ADP-forming) (MNXR32767_i), EC 6.3.1.2
   H(+) + L-glutamine zwitterion + ADP + phosphate <-> NH4(+) + ATP + L-glutamate  (intracellular)
   Genes: EUR_03220 or EUR_26000

2. L-Glutamate:NADP+ oxidoreductase (transaminating) (MNXR31609_i), EC 1.4.1.13
   H(+) + 2-oxoglutarate + L-glutamine zwitterion + NADPH <-> NADP(+) + 2 L-glutamate  (intracellular)
   Genes: EUR_14120 or EUR_18420 or EUR_01980 or EUR_06210 or EUR_30780

3. L-glutamate:NAD+ oxidoreductase (transaminating) (MNXR31608_i), EC 1.4.1.14
   H(+) + NADH(2-) + 2-oxoglutarate + L-glutamine zwitterion <-> NAD(+) + 2 L-glutamate  (intracellular)
   Genes: EUR_14120 or EUR_18420 or EUR_01980 or EUR_06210 or EUR_30780

4. L-Glutamate:NADP+ oxidoreductase (deaminating) (MNXR33333_i), EC 1.4.1.13, 1.4.1.2, 1.4.1.3, 1.4.1.4
   H2O + NADP(+) + L-glutamate <-> H(+) + NH4(+) + 2-oxoglutarate + NADPH  (intracellular)
   Genes: EUR_06210 or EUR_01980 or EUR_14120 or EUR_18420

5. L-glutamate:NAD+ oxidoreductase (deaminating) (MNXR32818_i), EC 1.4.1.2, 1.4.1.3, 1.4.1.4
   H2O + NAD(+) + L-glutamate <-> H(+) + NADH(2-) + NH4(+) + 2-oxoglutarate  (intracellular)
   Genes: EUR_06210 or EUR_01980 or EUR_14120 or EUR_18420

6. Carbon-dioxide:ammonia ligase (ADP-forming,carbamate-phosphorylating) (MNXR6370_i), EC 6.3.4.16
   3 H(+) + carbamoyl phosphate(2-) + 2 ADP + phosphate <-> CO(2) + NH4(+) + H2O + 2 ATP  (intracellular)
   Genes: EUR_25440

7. ATP:carbamate phosphotransferase (MNXR5992_i), EC 2.7.2.2, 6.3.4.16
   ATP + carbamate <-> carbamoyl phosphate(2-) + ADP  (intracellular)
   Genes: EUR_25440

Genes: EUR_14120, EUR_18420, EUR_01980, EUR_06210, EUR_30780, EUR_03220, EUR_26000, EUR_25440